Peroxisome - Cupriavidus sp. DF5525
KEGG pathway cupd04146
Organism: Cupriavidus sp. DF5525 (Prokaryotes > Bacteria > Betaproteobacteria > Cupriavidus)
Genes are placed on KEGG's reference pathway by orthology. The organism may not use every step.
Only part of this genome's gene assignments is listed here.
Class: Cellular Processes > Transport and catabolism

## Genes
ABNX08_035840: alanine--glyoxylate aminotransferase family protein [K00830; EC 2.6.1.44, 2.6.1.45, 2.6.1.51]
sodB (ABNX08_003025): superoxide dismutase, Fe-Mn family [K04564; EC 1.15.1.1]
